One subsystem of AGORA2 Desulfitobacterium hafniense Y51, a genome-scale metabolic model of Desulfitobacterium hafniense Y51, version 2.01: 12 reactions and 14 genes.

reaction | equation | compartment | EC | gene rule | PMID
3-deoxy-D-arabino-heptulosonate 7-phosphate synthetase | D-Erythrose 4-phosphate + Water + Phosphoenolpyruvate => 2-Dehydro-3-deoxy-D-arabino-heptonate 7-phosphate + hydrogenphosphate | cytosol | 4.1.2.15 | unknown gene and DSY_RS07430 and (DSY_RS22220 or DSY_RS12200) | -
3-dehydroquinate synthase | 2-Dehydro-3-deoxy-D-arabino-heptonate 7-phosphate => 3-Dehydroquinate + hydrogenphosphate | cytosol | 4.2.3.4 | DSY_RS12845 | -
3-dehydroquinate dehydratase, irreversible | 3-Dehydroquinate => 3-Dehydroshikimate + Water | cytosol | 4.2.1.10 | DSY_RS12780 | -
shikimate dehydrogenase | 3-Dehydroshikimate + proton + Nicotinamide adenine dinucleotide phosphate - reduced <=> Nicotinamide adenine dinucleotide phosphate + Shikimate | cytosol | 1.1.1.25 | DSY_RS12865 | -
shikimate kinase | ATP + Shikimate => ADP + proton + Shikimate 5-phosphate | cytosol | 2.7.1.71 | DSY_RS12850 | -
3-phosphoshikimate 1-carboxyvinyltransferase | Phosphoenolpyruvate + Shikimate 5-phosphate <=> 5-O-(1-Carboxyvinyl)-3-phosphoshikimate + hydrogenphosphate | cytosol | 2.5.1.19 | DSY_RS12190 | -
chorismate synthase | 5-O-(1-Carboxyvinyl)-3-phosphoshikimate => chorismate + hydrogenphosphate | cytosol | 4.2.3.5 | DSY_RS12855 | -
chorismate mutase | chorismate => Prephenate | cytosol | 5.4.99.5 | DSY_RS12205 | -
L-arogenate:2-oxoglutarate aminotransferase | L-Arogenate + Oxaloacetate <=> L-aspartate + Prephenate | cytosol | 2.6.1.57 | DSY_RS06500 | -
prephenate dehydratase | proton + Prephenate => Carbon dioxide + Water + keto-phenylpyruvate | cytosol | 4.2.1.51 | DSY_RS10030 | -
Phenylalanine Transaminase | 2-Oxoglutarate + L-phenylalanine <=> L-glutamate + keto-phenylpyruvate | cytosol | 2.6.1.1, 2.6.1.42, 2.6.1.5, 2.6.1.57, 2.6.1.58, 2.6.1.9 | DSY_RS06500 or (DSY_RS20770 and unknown gene) | -
4-hydroxy-2-oxopentanoate aldolase | 4-Hydroxy-2-oxopentanoate => Acetaldehyde + Pyruvate | cytosol | 4.1.3.39 | DSY_RS17640 | -

Subsystem: Phenylalanine metabolism